AGORA2 Enterococcus faecium Com15: Pentose and glucuronate interconversions
Organism: Enterococcus faecium Com15
22 reactions and 32 genes.

1. arabinose-5-phosphate isomerase (A5PISO), EC 5.3.1.13
   D-ribulose 5-phosphate(2-) <=> D-Arabinose 5-phosphate  (cytosol)
   Genes: EFWG_RS14065

2. D-Arabinonate hydro-lyase (ABNTHL)
   D-Arabinonate <=> 2-Dehydro-3-deoxy-D-xylonate + H2O  (cytosol)
   Genes: E6A31_RS01415

3. L-arabinitol:NADP oxidoreductase (ABTOXy), EC 1.1.1.21
   L-arabinitol + NADP+ <=> L-arabinose + H+ + NADPH  (cytosol)
   Genes: EFWG_RS10890

4. L-arabinose isomerase (ARAI), EC 5.3.1.4
   L-arabinose <=> L-Ribulose  (cytosol)
   Genes: (EFWG_RS14930 or WP_002315722.1) or (WP_002291489.1 or EFWG_RS17695 or EFWG_RS15005)

5. 2-deoxy-D-gluconate 3-dehydrogenase (DOGDH)
   2-Deoxy-D-gluconate + NAD+ <=> 3-Dehydro-2-deoxy-D-gluconate + H+ + NADH  (cytosol)
   Genes: EFWG_RS14070

6. GDP-L-galactose phosphorylase (GDPGALP)
   phosphate + GDP-L-galactose <=> D-galactopyranose 1-phosphate + GDP + H+  (cytosol)
   Genes: WP_002315211.1

7. D-Gluconate:NAD+ 5-oxidoreductase (GLCNOR)
   D-gluconate + NAD+ <=> 5-Dehydro-D-gluconate + H+ + NADH  (cytosol)
   Genes: WP_002320630.1

8. D-Galactono-1,4-lactone hydroxyacylhydrolase (GLHAH)
   gamma-D-Galactonolactone + H2O <=> D-Galactonate + H+  (cytosol)
   Genes: WP_002315906.1

9. ATP:D-galacturonate 1-phosphotransferase (GLRNTPT)
   ATP + D-Galacturonate <=> ADP + D-Galacturonate 1-phosphate  (cytosol)
   Genes: udk

10. lacaldehyde reductase (R-propane-1,2-diol forming) (LCARR), EC 1.1.1.77
   H+ + (R)-lactaldehyde + NADH <=> (R)-propane-1,2-diol + NAD+  (cytosol)
   Genes: EFWG_RS14045 or WP_002315599.1

11. Mannonate oxidoreductase (MANAO), EC 1.1.1.57
   D-Mannonate + NAD+ <=> D-Fructuronate + H+ + NADH  (cytosol)
   Genes: EFWG_RS09095

12. D-mannonate hydrolyase (MNNH), EC 4.2.1.8
   D-Mannonate => 2-Dehydro-3-deoxy-D-gluconate + H2O  (cytosol)
   Genes: WP_002309202.1 or EFWG_RS09100

13. 2-dehydro-3-deoxygluconokinase (DDGLK), EC 2.7.1.178, 2.7.1.45
   2-Dehydro-3-deoxy-D-gluconate + ATP => 2-Dehydro-3-deoxy-D-gluconate 6-phosphate + ADP + H+  (cytosol)
   Genes: EFWG_RS14060 or EFWG_RS10935

14. 2-deoxy-D-gluconate 3-dehydrogenase (DGC3D2)
   2-Dehydro-3-deoxy-D-gluconate + NAD+ <=> 2,5-Diketo-3-deoxy-D-gluconate + H+ + NADH  (cytosol)
   Genes: EFWG_RS14070

15. L-ribulose-5-phosphate 3-epimerase (RB5PE), EC 5.1.3.22, 5.-.-.-
   L-Ribulose 5-phosphate <=> L-Xylulose 5-phosphate  (cytosol)
   Genes: 565663.4.1955_38.peg or 565663.4.2270_38.peg

16. L-ribulose-phosphate 4-epimerase (RBP4E), EC 5.1.3.4
   L-Ribulose 5-phosphate <=> D-xylulose 5-phosphate(2-)  (cytosol)
   Genes: EFWG_RS14925 or EFWG_RS17800

17. Rhamnulokinase (RMK2), EC 2.7.1.5
   ATP + L-xylulose <=> ADP + H+ + L-Xylulose 1-phosphate  (cytosol)
   Genes: EFWG_RS14025 or WP_002315596.1

18. Rhamnulose-1-phosphate aldolase (xylulose-1-phosphate) (RMPA2), EC 4.1.2.19
   L-Xylulose 1-phosphate => Dihydroxyacetone phosphate + glycolaldehyde  (cytosol)
   Genes: EFWG_RS07845

19. UDP galactose:undecaprenyl-phosphate galactose phosphotransferase (UCPGPT)
   Undecaprenyl phosphate + UDP-D-galactose(2-) <=> alpha-D-Galactosyl-diphosphoundecaprenol + UMP  (cytosol)
   Genes: EFWG_RS11710 or EFWG_RS06950

20. UDP-glucose 4,6-hydro-lyase (UDP-4-dehydro-6-deoxy-D-glucose-forming) (UDPG46HL)
   UDPglucose <=> H2O + UDP-4-dehydro-6-deoxy-D-glucose  (cytosol)
   Genes: WP_002309202.1 or EFWG_RS09100

21. UDPglucoseNAD+ oxidoreductase (UDPGDr), EC 1.1.1.22
   H2O + 2 NAD+ + UDPglucose <=> 3 H+ + 2 NADH + UDP-D-glucuronate  (cytosol)
   Genes: EFWG_RS07000

22. xylose isomerase (XYLI1), EC 5.3.1.5
   aldehydo-D-xylose <=> D-xylulose  (cytosol)
   Genes: EFWG_RS07480 or WP_002290415.1